Nitrogen metabolism in Thermobacillus composti KWC4
Subsystem of KBase model GCF_000227705.2, a genome-scale metabolic model of Thermobacillus composti KWC4. It holds 3 reactions and 2 genes.
The model file names no subsystems; reactions are grouped by the subsystem or pathway that their identifiers have in BiGG, VMH, KEGG or MetaCyc, so a group may be only a fragment of its pathway.

1. ammonium-hydroxide:NADP+ oxidoreductase, EC 1.6.6.-, 1.7.1.15, 1.7.1.4
   3 NADH + 5 H+ + Nitrite => 2 H2O + 3 NAD + NH3  (cytosol)
   Genes: THECO_RS14405 and THECO_RS14410

2. Nitrite reductase (NAD(P)H), EC 1.7.1.4
   3 NADPH + 5 H+ + Nitrite => 2 H2O + 3 NADP + NH3  (cytosol)
   Genes: THECO_RS14410 or THECO_RS14405

3. carbonate hydro-lyase (carbon-dioxide-forming), EC 4.2.1.1
   H2O + CO2 => H+ + H2CO3  (cytosol)

Genes: THECO_RS14405, THECO_RS14410